SRR9206125.asm1 (Gibbons-Lab/2021_microbiome_course_data): Folate biosynthesis
Organism: an organism or community that the file does not name
6 reactions and 3 genes.
The model file names no subsystems; reactions are grouped by the subsystem or pathway that their identifiers have in BiGG, VMH, KEGG or MetaCyc, so a group may be only a fragment of its pathway.

1. Dihydrofolate:NAD+ oxidoreductase (DHFOR), EC 1.5.1.3
   Folate + H+ + Nicotinamide adenine dinucleotide - reduced → 7,8-Dihydrofolate + Nicotinamide adenine dinucleotide  (cytosol)
   Genes: k141_0_89 or k141_0_90

2. Dihydroneopterin aldolase (DHNPA)
   Dihydroneopterin → 2 Amino 4 hydroxy 6 hydroxymethyl 7 8 dihydropteridine + Glycolaldehyde  (cytosol)

3. Dihydropteroate synthase (DHPS)
   2 Amino 4 hydroxy 6 hydroxymethyl 7 8 dihydropteridine + 4-Aminobenzoate → Dihydropteroate + H2O  (cytosol)
   Genes: k141_14_64

4. PABB, EC 2.6.1.85
   Chorismate + Ammonium → 4-amino-4-deoxychorismate + H2O  (cytosol)

5. 5,6,7,8-Tetrahydrofolate:NAD+ oxidoreductase (THFOR1), EC 1.5.1.3
   Folate + 2 H+ + 2 Nicotinamide adenine dinucleotide - reduced → 2 Nicotinamide adenine dinucleotide + 5,6,7,8-Tetrahydrofolate  (cytosol)
   Genes: k141_0_89 or k141_0_90

6. 5,6,7,8-Tetrahydrofolate:NADP+ oxidoreductase (THFOR2), EC 1.5.1.3
   Folate + 2 H+ + 2 Nicotinamide adenine dinucleotide phosphate - reduced → 2 Nicotinamide adenine dinucleotide phosphate + 5,6,7,8-Tetrahydrofolate  (cytosol)
   Genes: k141_0_89 or k141_0_90